Thiamine metabolism in Yarrowia lipolytica
Subsystem of v4.1.2 (JBiaggi/GECKO), a genome-scale metabolic model of Yarrowia lipolytica. It holds 14 reactions and 7 genes.

1. acid phosphatase (secreted), EC 3.1.3.2
   1.26682 prot_Q6CCS5 [cytoplasm] + FMN [extracellular] + H2O [extracellular] -> phosphate [extracellular] + riboflavin [extracellular]
   Genes: YALI0C06930g
   Evidence: PMID 13405892
   Note: Reaction curated in iYali4.0

2. adenylate kinase, EC 2.7.4.3
   0.00872307 prot_Q6CG57 + AMP + ATP -> 2 ADP  (cytoplasm)
   Genes: YALI0B00704g
   Note: Reaction included due to bidirectional BLAST with S. cerevisiae gene, added by getModelFromHomology

3. adenylate kinase, EC 2.7.4.10
   0.0605176 prot_Q6C0A1 [cytoplasm] + AMP [mitochondrion] + ATP [mitochondrion] -> 2 ADP [mitochondrion]
   Genes: YALI0F26521g
   Note: Reaction included due to orthology and bidirectional BLAST with S. cerevisiae gene, added by getModelFromHomology

4. adenylate kinase (GTP), EC 2.7.4.10
   0.0605176 prot_Q6C0A1 [cytoplasm] + AMP [mitochondrion] + GTP [mitochondrion] -> ADP [mitochondrion] + GDP [mitochondrion]
   Genes: YALI0F26521g
   Note: Reaction included due to orthology and bidirectional BLAST with S. cerevisiae gene, added by getModelFromHomology

5. adenylate kinase (GTP) (reversible), EC 2.7.4.10
   0.0605176 prot_Q6C0A1 [cytoplasm] + ADP [mitochondrion] + GDP [mitochondrion] -> AMP [mitochondrion] + GTP [mitochondrion]
   Genes: YALI0F26521g
   Note: Reaction included due to orthology and bidirectional BLAST with S. cerevisiae gene, added by getModelFromHomology

6. alkaline phosphatase (dihydroneopterin), EC 3.1.3.1, 3.1.3.54, 3.1.7.6
   0.000606272 prot_Q6C1F6 + 7,8-dihydroneopterin 3'-triphosphate + 3 H2O -> 7,8-dihydroneopterin + 2 H+ + 3 phosphate  (cytoplasm)
   Genes: YALI0F16709g
   Note: Reaction included due to orthology and bidirectional BLAST with S. cerevisiae gene, added by getModelFromHomology

7. hydroxyethylthiazole kinase, EC 2.5.1.3, 2.7.1.50
   3.63649 prot_Q6CBT9 + 5-(2-hydroxyethyl)-4-methylthiazole + ATP -> 4-methyl-5-(2-phosphonooxyethyl)thiazole + ADP + H+  (cytoplasm)
   Genes: YALI0C15554g
   Note: Reaction included due to orthology with S. cerevisiae gene, added by getModelFromHomology

8. thiamine-phosphate diphosphorylase, EC 2.5.1.3, 2.7.1.50
   3.63649 prot_Q6CBT9 + 4-amino-2-methyl-5-diphosphomethylpyrimidine + 4-methyl-5-(2-phosphonooxyethyl)thiazole + H+ -> diphosphate + TMP  (cytoplasm)
   Genes: YALI0C15554g
   Note: Reaction included due to orthology with S. cerevisiae gene, added by getModelFromHomology

9. hydroxymethylpyrimidine kinase (ATP), EC 2.7.1.49, 2.7.4.7
   36.3482 prot_Q6C731 + 4-amino-5-hydroxymethyl-2-methylpyrimidine + ATP -> 4-amino-2-methyl-5-phosphomethylpyrimidine + ADP + H+  (cytoplasm)
   Genes: YALI0E04224g
   Note: Reaction included due to orthology with S. cerevisiae gene, added by getModelFromHomology

10. phosphomethylpyrimidine kinase, EC 2.7.1.49, 2.7.4.7
   36.3482 prot_Q6C731 + 4-amino-2-methyl-5-phosphomethylpyrimidine + ATP -> 4-amino-2-methyl-5-diphosphomethylpyrimidine + ADP  (cytoplasm)
   Genes: YALI0E04224g
   Evidence: PMID 10383756
   Note: Reaction included due to orthology with S. cerevisiae gene, added by getModelFromHomology

11. thiamin diphosphatase, EC 3.1.3.2
   1.21824 prot_Q6CCS5 [cytoplasm] + 2 H2O [extracellular] + TDP [extracellular] -> H+ [extracellular] + 2 phosphate [extracellular] + thiamine [extracellular]
   Genes: YALI0C06930g
   Note: Reaction curated in iYali4.0

12. thiamin phosphatase, EC 3.1.3.2
   1.21824 prot_Q6CCS5 [cytoplasm] + H2O [extracellular] + TMP [extracellular] -> phosphate [extracellular] + thiamine [extracellular]
   Genes: YALI0C06930g
   Note: Reaction curated in iYali4.0

13. thiamine diphosphokinase, EC 2.7.6.2
   113.498 prot_Q6C536 + ATP + thiamine -> AMP + H+ + TDP  (cytoplasm)
   Genes: YALI0E21351g
   Note: Reaction included due to orthology with S. cerevisiae gene, added by getModelFromHomology

14. thiamine-diphosphate kinase, EC 2.7.6.2
   113.498 prot_Q6C536 + ATP + TDP -> ADP + TTP  (cytoplasm)
   Genes: YALI0E21351g
   Note: Reaction included due to orthology with S. cerevisiae gene, added by getModelFromHomology